Cardiolipin Biosynthesis CL(i-15:0/i-16:0/18:0/i-18:0) (SMP0517869)

Organism: Mus musculus
Category: Metabolite Pathway / Metabolic

Description:
Cardiolipin (CL) is an important component of the inner mitochondrial membrane where it constitutes about 20% of the total lipid composition. It is essential for the optimal function of numerous enzymes that are involved in mitochondrial energy metabolism (Wikipedia). Cardiolipin biosynthesis occurs mainly in the mitochondria, but there also exists an alternative synthesis route for CDP-diacylglycerol that takes place in the endoplasmic reticulum. This second route may supplement this pathway. All membrane-localized enzymes are coloured dark green in the image. First, dihydroxyacetone phosphate (or glycerone phosphate) from glycolysis is used by the cytosolic enzyme glycerol-3-phosphate dehydrogenase [NAD(+)] to synthesize sn-glycerol 3-phosphate. Second, the mitochondrial outer membrane enzyme glycerol-3-phosphate acyltransferase esterifies an acyl-group to the sn-1 position of sn-glycerol 3-phosphate to form 1-acyl-sn-glycerol 3-phosphate (lysophosphatidic acid or LPA). Third, the enzyme 1-acyl-sn-glycerol-3-phosphate acyltransferase converts LPA into phosphatidic acid (PA or 1,2-diacyl-sn-glycerol 3-phosphate) by esterifying an acyl-group to the sn-2 position of the glycerol backbone. PA is then transferred to the inner mitochondrial membrane to continue cardiolipin synthesis. Fourth, magnesium-dependent phosphatidate cytidylyltransferase catalyzes the conversion of PA into CDP-diacylglycerol. Fifth, CDP-diacylglycerol--glycerol-3-phosphate 3-phosphatidyltransferase synthesizes phosphatidylglycerophosphate (PGP). Sixth, phosphatidylglycerophosphatase and protein-tyrosine phosphatase dephosphorylates PGP to form phosphatidylglycerol (PG). Last, cardiolipin synthase catalyzes the synthesis of cardiolipin by transferring a phosphatidyl group from a second CDP-diacylglycerol to PG. It requires a divalent metal cation cofactor.

Proteins:
Glycerol-3-phosphate dehydrogenase [NAD(+)], cytoplasmic (Gpd1, P13707); Glycerol-3-phosphate dehydrogenase [NAD(+)], cytoplasmic (Gpd1, Q5DTS5); 1-Acyl-sn-glycerol-3-phosphate acyltransferase epsilon (Agpat5, Q9D1E8); 1-acyl-sn-glycerol-3-phosphate acyltransferase epsilon (Agpat5, Q8CGN6); Phosphatidate cytidylyltransferase 2 (Cds2, Q99L43); Phosphatidate cytidylyltransferase 2 (Cds2, Q6NSU1); CDP-diacylglycerol--glycerol-3-phosphate 3-phosphatidyltransferase, mitochondrial (Pgs1, Q8BHF7); CDP-diacylglycerol--glycerol-3-phosphate 3-phosphatidyltransferase, mitochondrial (Pgs1, Q8R4R7); Phosphatidylglycerophosphatase and protein-tyrosine phosphatase 1 (Ptpmt1, Q66GT5); Phosphatidylglycerophosphatase and protein-tyrosine phosphatase 1 (Ptpmt1, Q9D622); Glycerol-3-phosphate acyltransferase; Cardiolipin synthase

Genes in the diagram:
Gpam, Crls1

Metabolites:
CDP-DG(i-15:0/i-16:0); Coenzyme A; Cytidine monophosphate; Cytidine triphosphate; Dihydroxyacetone phosphate; Glycerol 3-phosphate; Hydrogen Ion; Isohexadecanoyl-CoA; Isopentadecanoyl-CoA; LysoPA(i-15:0/0:0); NAD; NADH; PG(16:0/16:0); Phosphate; Pyrophosphate; Water

Reactions among these elements:
1. Dihydroxyacetone phosphate + NADH => Glycerol 3-phosphate + NAD; catalysed by Glycerol-3-phosphate dehydrogenase [NAD(+)], cytoplasmic (Gpd1)
2. Isopentadecanoyl-CoA + Glycerol 3-phosphate => Coenzyme A + LysoPA(i-15:0/0:0); catalysed by Glycerol-3-phosphate acyltransferase

References:
PMID 3027100, PMID 3755721, PMID 3015943, PMID 1721057, PMID 16682971, PMID 16141072